One subsystem of 260223_iJN1463_updated_6 (AzizBenA/iJN1463_plastic_producer), a genome-scale metabolic model of Pseudomonas putida KT2440: 3 reactions and 4 genes.
The model file names no subsystems; reactions are grouped by the subsystem or pathway that their identifiers have in BiGG, VMH, KEGG or MetaCyc, so a group may be only a fragment of its pathway.

1. Fatty acid  CoA ligase  tetradecanoate
   ATP + CoA + Tetradecanoate (n-C14:0) -> AMP + Diphosphate + Tetradecanoyl-CoA (n-C14:0CoA)  (cytosol)
   Genes: fadD-I or fadD-II

2. 3 hydroxyacyl CoA dehydratase  3 hydroxybutanoyl CoA
   (S)-3-Hydroxybutanoyl-CoA <-> (R)-3-Hydroxybutyryl-CoA  (cytosol)
   Genes: fadB

3. R hydroxy acyl CoA thioesterase  C40
   (R)-3-Hydroxybutyryl-CoA + H2O -> (R)-3-Hydroxybutanoate + CoA + H+  (cytosol)
   Genes: tesB

Subsystem: Fatty Acid Degradation